AGORA2 Acinetobacter baumannii NIPH 335: Arginine and proline metabolism
Organism: Acinetobacter baumannii NIPH 335
26 reactions and 32 genes.

- trans-4-hydroxy-L-proline ⇌ cis-4-Hydroxy-D-proline in the cytosol. trans-4-Hydroxy-L-proline 2-epimerase (EC 5.1.1.8), encoded by F920_RS15490. MetaNetX MNXR85052.
- cis-4-Hydroxy-D-proline + O2 → 1-Pyrroline-4-hydroxy-2-carboxylate + Hydrogen peroxide + proton in the cytosol. cis-4-Hydroxy-D-proline:oxygen oxidoreductase (deaminating) (EC 1.4.3.3), encoded by F920_RS15485. MetaNetX MNXR5468.
- 1-Pyrroline-4-hydroxy-2-carboxylate + Water + proton ⇌ 2,5-Dioxopentanoate + Ammonium in the cytosol. 1-Pyrroline-4-hydroxy-2-carboxylate aminohydrolase (decyclizing) (EC 3.5.4.22), encoded by F920_RS15505. MetaNetX MNXR93752.
- 5-Deoxyadenosine + Water → 5-deoxyribose + Adenine in the cytosol. 5-deoxyadenosine nuclosidase, no gene assigned.
- N-acetyl-L-glutamate(2-) + ATP → N-acetyl-L-gamma-glutamyl phosphate(3-) + ADP in the cytosol. acetylglutamate kinase (EC 2.7.2.8), encoded by 1217633.3.3069_19_1.peg. MetaNetX MNXR382.
- N(2)-acetyl-L-ornithine + 2-Oxoglutarate ⇌ 2-acetamido-5-oxopentanoate + L-glutamate in the cytosol. acetylornithine transaminase (EC 2.6.1.11), encoded by 1217633.3.1600_7.peg. MetaNetX MNXR30610.
- ATP + L-glutamate → ADP + L-Glutamate 5-phosphate in the cytosol. glutamate 5-kinase (EC 2.7.2.11), encoded by 1217633.3.951.peg. MetaNetX MNXR32778.
- L-Glutamate 5-phosphate + proton + Nicotinamide adenine dinucleotide phosphate - reduced ⇌ L-Glutamate 5-semialdehyde + Nicotinamide adenine dinucleotide phosphate + hydrogenphosphate in the cytosol. Glutamate-5-semialdehyde dehydrogenase, reversible (EC 1.2.1.41), encoded by 1217633.3.3225.peg. MetaNetX MNXR2454.
- S-Adenosyl-L-methionine + proton → S-Adenosylmethioninamine + Carbon dioxide in the cytosol. Adenosylmethionine Decarboxylase (EC 4.1.1.50), no gene assigned. Rhea 15984; KEGG R00178; MetaNetX MNXR95455.
- Allophanate + Water + 3 proton → 2 Carbon dioxide + 2 Ammonium in the cytosol. allophanate hydrolase (EC 3.5.1.54), encoded by F920_RS15640 or (F920_RS15725 and F920_RS15725). MetaNetX MNXR81667.
- L-arginine + Water → L-citrulline + Ammonium in the cytosol. Arginine deiminase (EC 3.5.3.6), no gene assigned. MetaNetX MNXR81722.
- L-arginine + Succinyl-CoA → Coenzyme A + proton + N2-Succinyl-L-arginine in the cytosol. Arginine succinyltransferase (EC 2.3.1.109), encoded by F920_RS17565 or F920_RS06275. MetaNetX MNXR879.
- 2 Water + 2 proton + N2-Succinyl-L-arginine → Carbon dioxide + 2 Ammonium + N2-Succinyl-L-ornithine in the cytosol. Succinylarginine dihydrolase (EC 2.6.1.69), encoded by F920_RS06285. MetaNetX MNXR84149.
- 2-Oxoglutarate + N2-Succinyl-L-ornithine → L-glutamate + N2-Succinyl-L-glutamate 5-semialdehyde in the cytosol. Succinylornithine transaminase (EC 2.6.1.81), encoded by F920_RS06270 or F920_RS17570. MetaNetX MNXR32423.
- Water + Nicotinamide adenine dinucleotide + N2-Succinyl-L-glutamate 5-semialdehyde → 2 proton + Nicotinamide adenine dinucleotide - reduced + N2-Succinyl-L-glutamate in the cytosol. Succinylglutamic semialdehyde dehydrogenase (EC 1.2.1.71), encoded by F920_RS06280. MetaNetX MNXR4831.
- Water + N2-Succinyl-L-glutamate → L-glutamate + Succinate in the cytosol. Succinylglutamate desuccinylase (EC 3.5.1.96), encoded by F920_RS06290. MetaNetX MNXR32394.
- ATP + Carbon dioxide + Ammonium ⇌ ADP + Carbamoyl phosphate + 2 proton in the cytosol. Carbamate kinase (EC 2.7.2.2), no gene assigned. MetaNetX MNXR81878.
- 2-Oxoglutarate + erythro-4-hydroxy-L-glutamate(1-) → 4-hydroxy-2-oxoglutarate(2-) + L-glutamate in the cytosol. L-Erythro-4-Hydroxyglutamate:2-Oxoglutarate Aminotransferase (EC 2.6.1.1), encoded by F920_RS04660 or F920_RS14980 or F920_RS14745 or F920_RS09300. MetaNetX MNXR33771.
- 4-hydroxy-2-oxoglutarate(2-) ⇌ glyoxylate + Pyruvate in the cytosol. 2-dehydro-3-deoxy-phosphogluconate aldolase (EC 4.1.2.14), encoded by F920_RS20470 and F920_RS20470. MetaNetX MNXR1487.
- 5-Methylthioadenosine + Water → 5-Methylthio-D-ribose + Adenine in the cytosol. methylthioadenosine nucleosidase (EC 3.2.2.16), encoded by F920_RS22740 and F920_RS22740. MetaNetX MNXR3638.
- 2-Oxoglutarate + Ornithine → L-Glutamate 5-semialdehyde + L-glutamate in the cytosol. ornithine transaminase (EC 2.6.1.13), no gene assigned. MetaNetX MNXR32050.
- Nicotinamide adenine dinucleotide phosphate + L-proline ⇌ 1-Pyrroline-5-carboxylate + 2 proton + Nicotinamide adenine dinucleotide phosphate - reduced in the cytosol. L-ProlineNADP+ 5-oxidoreductase (EC 1.5.1.2), encoded by F920_RS19905 or F920_RS15955. MetaNetX MNXR7299.
- Nicotinamide adenine dinucleotide + L-proline → 1-Pyrroline-5-carboxylate + 2 proton + Nicotinamide adenine dinucleotide - reduced in the cytosol. L-ProlineNAD+ 5-Oxidoreductase (EC 1.5.1.2, 1.5.99.8), encoded by F920_RS19905 or F920_RS15955. Rhea 14108; KEGG R01248; MetaNetX MNXR102303.
- Flavin adenine dinucleotide oxidized + L-proline → 1-Pyrroline-5-carboxylate + Flavin adenine dinucleotide reduced + proton in the cytosol. Proline Dehydrogenase (EC 1.5.-.-, 1.5.99.8), encoded by F920_RS14410. KEGG R10507; MetaNetX MNXR103187.
- trans-4-hydroxy-L-proline + Flavin adenine dinucleotide oxidized ⇌ L-1-Pyrroline-3-hydroxy-5-carboxylate + Flavin adenine dinucleotide reduced + proton in the cytosol. Proline dehydrogenase (trans-4-Hydroxy-L-proline) (EC 1.5.99.8), encoded by F920_RS14410. MetaNetX MNXR85051.
- Water + 2 proton + Urea → Carbon dioxide + 2 Ammonium in the cytosol. urease (EC 3.5.1.5), encoded by (F920_RS18210 and F920_RS18215 and F920_RS18205) or (F920_RS18190 and F920_RS18200 and F920_RS18195 and F920_RS18220). MetaNetX MNXR84402.